Arginine Biosynthesis in Rhizobium johnstonii 3841
Subsystem of Rhizobium_leguminosarum_bv._viciae_3841_SEED_model (yw595/SEED), a genome-scale metabolic model of Rhizobium johnstonii 3841. It holds 9 reactions and 12 genes.

reaction | equation | compartment | EC | gene rule | PMID
rxn01637: N2-Acetyl-L-ornithine:2-oxoglutarate aminotransferase | 2-Oxoglutarate + N-Acetylornithine <-> L-Glutamate + 2-Acetamido-5-oxopentanoate | cytosol | 2.6.1.11 | (peg.4524) or (peg.586) | -
rxn00192: Acetyl-CoA:L-glutamate N-acetyltransferase | Acetyl-CoA + L-Glutamate -> CoA + H+ + N-Acetyl-L-glutamate | cytosol | 2.3.1.1 | peg.4435 | -
rxn01636: N2-Acetyl-L-ornithine:L-glutamate N-acetyltransferase | L-Glutamate + N-Acetylornithine <-> Ornithine + N-Acetyl-L-glutamate | cytosol | 2.3.1.35 | peg.4435 | -
rxn01019: Carbamoyl-phosphate:L-ornithine carbamoyltransferase | Ornithine + Carbamoylphosphate -> Phosphate + 2 H+ + Citrulline | cytosol | 2.1.3.3 | (peg.4240) or (peg.587) | -
rxn01434: L-Citrulline:L-aspartate ligase (AMP-forming) | ATP + L-Aspartate + Citrulline <-> PPi + AMP + L-Argininosuccinate | cytosol | 6.3.4.5 | (peg.3091) or (peg.4648) | -
rxn00802: N-(L-Argininosuccinate) arginie-lyase | L-Argininosuccinate <-> L-Arginine + Fumarate | cytosol | 4.3.2.1 | peg.4460 | -
rxn00469: N2-Acetyl-L-ornithine amidohydrolase | H2O + N-Acetylornithine <-> Acetate + Ornithine | cytosol | 3.5.1.16 | peg.6333 | -
rxn01917: ATP:N-acetyl-L-glutamate 5-phosphotransferase | ATP + H+ + N-Acetyl-L-glutamate <-> ADP + n-acetylglutamyl-phosphate | cytosol | 2.7.2.8 | (peg.473) or (peg.4837) | -
rxn02465: N-Acetyl-L-glutamate-5-semialdehyde:NADP+ 5-oxidoreductase | NADPH + n-acetylglutamyl-phosphate -> NADP + Phosphate + 2-Acetamido-5-oxopentanoate | cytosol | 1.2.1.38 | peg.1743 | -

Genes: peg.4460, peg.4524, peg.586, peg.4435, peg.1743, peg.3091, peg.4648, peg.4240, peg.587, peg.6333, peg.473, peg.4837